Halomonas_elongata_ModelV2 (EnuhBlaise/Halomonas-elongata-Genome-Scale-Model): Lipopolysaccharide Biosynthesis / Recycling
Organism: Halomonas elongata
39 reactions and 25 genes.
The model file names no subsystems; reactions are grouped by the subsystem or pathway that their identifiers have in BiGG, VMH, KEGG or MetaCyc, so a group may be only a fragment of its pathway.

- ATP [cytosol] + H2O [cytosol] + KDO(2)-lipid IV(A) [periplasm] → ADP [cytosol] + H+ [cytosol] + Phosphate [cytosol] + KDO(2)-lipid IV(A) [extracellular space]. KDO(2)-lipid IV A transport via ABC system (periplasm to extracellular), encoded by (fig_6666666_879901_peg_2832 and fig_6666666_879901_peg_3666 and fig_6666666_879901_peg_3667) or (fig_6666666_879901_peg_2831 and fig_6666666_879901_peg_2832 and fig_6666666_879901_peg_3666 and fig_6666666_879901_peg_3667).
- D-Arabinose 5-phosphate + H2O + Phosphoenolpyruvate → 3-Deoxy-D-manno-octulosonate 8-phosphate + Phosphate in the cytosol. 3-deoxy -D-manno-octulosonic -acid 8-phosphate synthase (EC 2.5.1.55), encoded by fig_6666666_879901_peg_2466.
- H2O + 3-Deoxy-D-manno-octulosonate 8-phosphate → 3-Deoxy-D-manno-2-octulosonate + Phosphate in the cytosol. 3-deoxy-manno-octulosonate-8-phosphatase (EC 3.1.3.45), encoded by fig_6666666_879901_peg_3664.
- CTP + 3-Deoxy-D-manno-2-octulosonate → CMP-3-deoxy-D-manno-octulosonate + Diphosphate in the cytosol. 3-deoxy-manno-octulosonate cytidylyltransferase (EC 2.7.7.38), encoded by fig_6666666_879901_peg_1958.
- CMP-3-deoxy-D-manno-octulosonate + 2,3,2'3'-Tetrakis(beta-hydroxymyristoyl)-D-glucosaminyl-1,6-beta-D-glucosamine 1,4'-bisphosphate → CMP + H+ + KDO-lipid IV(A) in the cytosol. 3-deoxy-D-manno-octulosonic acid transferase (EC 2.4.99.12), encoded by fig_6666666_879901_peg_730.
- CMP-3-deoxy-D-manno-octulosonate + KDO-lipid IV(A) → CMP + H+ + KDO(2)-lipid IV(A) in the cytosol. 3-deoxy-D-manno-octulosonic acid transferase (EC 2.4.99.13), encoded by fig_6666666_879901_peg_730.
- Dodecanoyl-ACP (n-C12:0ACP) + KDO(2)-lipid IV(A) → Acyl carrier protein + KDO(2)-lipid IV(A) with laurate in the cytosol. Endotoxin Synthesis (lauroyl transferase) (EC 2.3.1.241), encoded by fig_6666666_879901_peg_2731.
- (R)-3-Hydroxytetradecanoyl-[acyl-carrier protein] + UDP-N-acetyl-D-glucosamine ⇌ Acyl carrier protein + UDP-3-O-(3-hydroxytetradecanoyl)-N-acetylglucosamine in the cytosol. UDP-N-acetylglucosamine acyltransferase (EC 2.3.1.129), encoded by fig_6666666_879901_peg_1741 or fig_6666666_879901_peg_1977.
- H2O + UDP-3-O-(3-hydroxytetradecanoyl)-N-acetylglucosamine → Acetate + UDP-3-O-(3-hydroxytetradecanoyl)-D-glucosamine in the cytosol. UDP-3-O-acetylglucosamine deacetylase (EC 3.5.1.108), encoded by fig_6666666_879901_peg_3622.
- (R)-3-Hydroxytetradecanoyl-[acyl-carrier protein] + UDP-3-O-(3-hydroxytetradecanoyl)-D-glucosamine → Acyl carrier protein + H+ + UDP-2,3-bis(3-hydroxytetradecanoyl)glucosamine in the cytosol. UDP-3-O-(3-hydroxymyristoyl)glucosamine acyltransferase (EC 2.3.1.191), encoded by fig_6666666_879901_peg_1739.
- 2,3-Bis(3-hydroxytetradecanoyl)-beta-D-glucosaminyl 1-phosphate + UDP-2,3-bis(3-hydroxytetradecanoyl)glucosamine → H+ + Lipid A Disaccharide + UDP in the cytosol. Lipid A disaccaride synthase (EC 2.4.1.182), encoded by fig_6666666_879901_peg_1742.
- ATP + Lipid A Disaccharide → ADP + H+ + 2,3,2'3'-Tetrakis(beta-hydroxymyristoyl)-D-glucosaminyl-1,6-beta-D-glucosamine 1,4'-bisphosphate in the cytosol. Tetraacyldisaccharide 4'kinase (EC 2.7.1.130), encoded by fig_6666666_879901_peg_1956.
- H2O + UDP-2,3-bis(3-hydroxytetradecanoyl)glucosamine → 2 H+ + 2,3-Bis(3-hydroxytetradecanoyl)-beta-D-glucosaminyl 1-phosphate + UMP in the cytosol. UDP-sugar hydrolase (EC 3.6.1.54), encoded by fig_6666666_879901_peg_2576 or fig_6666666_879901_peg_3920.
- KDO(2)-lipid IV(A) with laurate + Myristoyl-ACP (n-C14:0ACP) → Acyl carrier protein + KDO(2)-lipid (A) in the cytosol. Endotoxin Synthesis (myristoyl transferase) (EC 2.3.1.243), no gene assigned.
- ADP-L-glycero-D-manno-heptose + KDO(2)-lipid (A) → ADP + H+ + Heptosyl-kdo2-lipidA in the cytosol. Heptosyltransferase I (LPS core synthesis) (EC 2.4), no gene assigned.
- ADP-L-glycero-D-manno-heptose + Heptosyl-kdo2-lipidA → ADP + H+ + Heptosyl-heptosyl-kdo2-lipidA in the cytosol. Heptosyltransferase II (LPS core synthesis) (EC 2), encoded by fig_6666666_879901_peg_719 or fig_6666666_879901_peg_728.
- ATP + Heptosyl-heptosyl-kdo2-lipidA → ADP + H+ + Phospho-heptosyl-heptosyl-kdo2-lipidA in the cytosol. LPS heptose kinase I (LPS core synthesis), no gene assigned.
- ADP-L-glycero-D-manno-heptose + Phospho-heptosyl-heptosyl-kdo2-lipidA → ADP + H+ + Heptosyl-phospho-heptosyl-heptosyl-kdo2-lipidA in the cytosol. Heptosyltransferase III (LPS core synthesis), encoded by fig_6666666_879901_peg_728.
- ATP + Heptosyl-phospho-heptosyl-heptosyl-kdo2-lipidA → ADP + H+ + Phospho-heptosyl-phospho-heptosyl-heptosyl-kdo2-lipidA in the cytosol. LPS heptose kinase II (LPS core synthesis), no gene assigned.
- CMP-3-deoxy-D-manno-octulosonate + Phospho-heptosyl-phospho-heptosyl-heptosyl-kdo2-lipidA → CMP + H+ + Kdo-phospho-heptosyl-phospho-heptosyl-heptosyl-kdo2-lipidA in the cytosol. 3-deoxy-D-manno-octulosonic acid transferase III (LPS core biosynthesis), no gene assigned.
- DTDP-L-rhamnose + Kdo-phospho-heptosyl-phospho-heptosyl-heptosyl-kdo2-lipidA → DTDP + H+ + Inner core oligosaccharide lipid A (E coli) in the cytosol. Rhamnosyltransferase I (LPS core biosynthesis), no gene assigned.
- Inner core oligosaccharide lipid A (E coli) + UDPglucose → Glucosyl-inner core oligosaccharide lipid A + H+ + UDP in the cytosol. Glucosyltransferase I (LPS core synthesis), encoded by fig_6666666_879901_peg_725.
- Glucosyl-inner core oligosaccharide lipid A + UDPglucose → Galactosyl-glucosyl-inner core oligosaccharide lipid A + H+ + UDP in the cytosol. Galactosyltransferase I (LPS core synthesis), no gene assigned.
- Galactosyl-glucosyl-inner core oligosaccharide lipid A + UDPglucose → Glucosyl-galactosyl-glucosyl-inner core oligosaccharide lipid A + H+ + UDP in the cytosol. Glucosyltransferase II (LPS core synthesis), no gene assigned.
- Glucosyl-galactosyl-glucosyl-inner core oligosaccharide lipid A + UDPglucose → Glucosyl-glucosyl-galactosyl-glucosyl-inner core oligosaccharide lipid A + H+ + UDP in the cytosol. Glucosyltransferase III (LPS core synthesis), no gene assigned.
- ADP-L-glycero-D-manno-heptose + Glucosyl-glucosyl-galactosyl-glucosyl-inner core oligosaccharide lipid A → ADP + Core oligosaccharide lipid A + H+ in the cytosol. Heptosyltransferase IV (LPS core synthesis) (EC 2.4.1.56), no gene assigned.
- ATP [cytosol] + Core oligosaccharide lipid A [cytosol] + H2O [cytosol] → ADP [cytosol] + H+ [cytosol] + Phosphate [cytosol] + Core oligosaccharide lipid A [periplasm]. Core oligosaccharide lipid A transport via ABC system (periplasm), encoded by fig_6666666_879901_peg_2050.
- ATP [cytosol] + H2O [cytosol] + Core oligosaccharide lipid A [periplasm] → ADP [cytosol] + H+ [cytosol] + Phosphate [cytosol] + Core oligosaccharide lipid A [extracellular space]. Core oligosaccharide lipid A transport via ABC system (periplasm to extracellular), encoded by (fig_6666666_879901_peg_2832 and fig_6666666_879901_peg_3666 and fig_6666666_879901_peg_3667) or (fig_6666666_879901_peg_2831 and fig_6666666_879901_peg_2832 and fig_6666666_879901_peg_3666 and fig_6666666_879901_peg_3667).
- ATP [cytosol] + H2O [cytosol] + KDO(2)-lipid (A) [cytosol] → ADP [cytosol] + H+ [cytosol] + Phosphate [cytosol] + KDO(2)-lipid (A) [periplasm]. Lipid A transport via ABC system (periplasm), encoded by fig_6666666_879901_peg_2050.
- ATP [cytosol] + H2O [cytosol] + KDO(2)-lipid (A) [periplasm] → ADP [cytosol] + H+ [cytosol] + Phosphate [cytosol] + KDO(2)-lipid (A) [extracellular space]. Lipid A transport via ABC system (periplasm to extracellular), encoded by (fig_6666666_879901_peg_2832 and fig_6666666_879901_peg_3666 and fig_6666666_879901_peg_3667) or (fig_6666666_879901_peg_2831 and fig_6666666_879901_peg_2832 and fig_6666666_879901_peg_3666 and fig_6666666_879901_peg_3667).
- Cis-hexadec-9-enoyl-[acyl-carrier protein] (n-C16:1) + KDO(2)-lipid IV(A) → Acyl carrier protein + KDO(2)-lipid IV(A) with palmitoleoyl in the cytosol. Endotoxin Synthesis (palmitoleoyl ACP), encoded by fig_6666666_879901_peg_2731.
- KDO(2)-lipid IV(A) with palmitoleoyl + Myristoyl-ACP (n-C14:0ACP) → Acyl carrier protein + Cold adapted KDO(2)-lipid (A) in the cytosol. Endotoxin Synthesis (myristoyl transferase), no gene assigned.
- ATP [cytosol] + H2O [cytosol] + Cold adapted KDO(2)-lipid (A) [cytosol] → ADP [cytosol] + H+ [cytosol] + Phosphate [cytosol] + Cold adapted KDO(2)-lipid (A) [periplasm]. Lipid (cold) A transport via ABC system (periplasm), encoded by fig_6666666_879901_peg_2050.
- ATP [cytosol] + H2O [cytosol] + Cold adapted KDO(2)-lipid (A) [periplasm] → ADP [cytosol] + H+ [cytosol] + Phosphate [cytosol] + Cold adapted KDO(2)-lipid (A) [extracellular space]. Cold lipid A transport via ABC system (periplasm to extracellular), encoded by (fig_6666666_879901_peg_2832 and fig_6666666_879901_peg_3666 and fig_6666666_879901_peg_3667) or (fig_6666666_879901_peg_2831 and fig_6666666_879901_peg_2832 and fig_6666666_879901_peg_3666 and fig_6666666_879901_peg_3667).
- Sedoheptulose 7-phosphate → D-Glycero-D-manno-heptose 7-phosphate in the cytosol. Sedoheptulose 7-phosphate isomerase (EC 5.3.1.28), encoded by fig_6666666_879901_peg_2702 or fig_6666666_879901_peg_3640.
- ATP + D-Glycero-D-manno-heptose 7-phosphate → ADP + D-Glycero-D-manno-heptose 1,7-bisphosphate + H+ in the cytosol. D-glycero-D-manno-heptose 7-phosphate kinase, encoded by fig_6666666_879901_peg_729.
- D-Glycero-D-manno-heptose 1,7-bisphosphate + H2O → D-Glycero-D-manno-heptose 1-phosphate + Phosphate in the cytosol. D-glycero-D-manno-heptose 1,7-bisphosphate phosphatase, no gene assigned.
- ATP + D-Glycero-D-manno-heptose 1-phosphate + H+ → ADP-D-glycero-D-manno-heptose + Diphosphate in the cytosol. D-glycero-D-manno-hepose 1-phosphate adenyltransferase (EC 2.7.7.70), encoded by fig_6666666_879901_peg_729.
- ADP-D-glycero-D-manno-heptose → ADP-L-glycero-D-manno-heptose in the cytosol. ADP-D-glycero-D-manno-heptose epimerase (EC 5.1.3.20), encoded by fig_6666666_879901_peg_718.

Genes: fig_6666666_879901_peg_718, fig_6666666_879901_peg_2832, fig_6666666_879901_peg_3666, fig_6666666_879901_peg_3667, fig_6666666_879901_peg_2831, fig_6666666_879901_peg_2050, fig_6666666_879901_peg_2731, fig_6666666_879901_peg_725, fig_6666666_879901_peg_729, fig_6666666_879901_peg_719, fig_6666666_879901_peg_728, fig_6666666_879901_peg_1958, fig_6666666_879901_peg_3664, fig_6666666_879901_peg_2466, fig_6666666_879901_peg_1742, fig_6666666_879901_peg_730, fig_6666666_879901_peg_2702, fig_6666666_879901_peg_3640, fig_6666666_879901_peg_1956, fig_6666666_879901_peg_1739, fig_6666666_879901_peg_1741, fig_6666666_879901_peg_1977, fig_6666666_879901_peg_3622, fig_6666666_879901_peg_2576, fig_6666666_879901_peg_3920